CoA synthesis in Escherichia coli 99 1753
Subsystem of AGORA2 Escherichia coli 99 1753, a genome-scale metabolic model of Escherichia coli 99 1753, version 2.01. It holds 13 reactions and 12 genes.

reaction | equation | compartment | EC | gene rule | PMID
r0578: ATP:Pantothenate 4-Phosphotransferase | ATP + pantetheine ⇌ ADP + H+ + Pantetheine 4-phosphate | cytosol | 2.7.1.33 | 1005440.3.4634_7.peg | -
PTPAT: Phosphopantetheine Adenylyltransferase (Ec 2.7.7.3) | ATP + H+ + Pantetheine 4-phosphate → Dephospho-CoA + Diphosphate | cytosol | - | 1005440.3.4286_15.peg | -
DPCOAK: Dephospho Coenzyme A Kinase | ATP + Dephospho-CoA → ADP + CoA + H+ | cytosol | 2.7.1.24 | 1005440.3.217_12.peg | -
2DHPL: 2 dehydropantoate formaldehyde lyase 3 methyl 2 oxobutanoate forming | 2-Dehydropantoate ⇌ 3-methyl-2-oxobutanoate + formaldehyde | cytosol | - | BB95_RS01765 | -
MOHMT: 3-methyl-2-oxobutanoate hydroxymethyltransferase | 3-methyl-2-oxobutanoate + H2O + 5,10-Methylenetetrahydrofolate → 2-Dehydropantoate + 5,6,7,8-Tetrahydrofolate | cytosol | 2.1.2.11 | 1005440.3.250.peg | -
DPR: 2-dehydropantoate 2-reductase | 2-Dehydropantoate + H+ + NADPH → NADP+ + (R)-Pantoate | cytosol | 1.1.1.169 | 1005440.3.599.peg | -
PANTS: pantothenate synthase | beta-alanine + ATP + (R)-Pantoate → AMP + H+ + (R)-Pantothenate + Diphosphate | cytosol | 6.3.2.1 | 1005440.3.249.peg | -
PNTK: Pantothenate Kinase | ATP + (R)-Pantothenate → D-4-Phosphopantothenate + ADP + H+ | cytosol | 2.7.1.33 | 1005440.3.4634_7.peg | -
PPNCL3: Phosphopantothenate-Cysteine Ligase | D-4-Phosphopantothenate + ATP + L-cysteine → N-((R)-4-Phosphopantothenoyl)-L-cysteine + AMP + H+ + Diphosphate | cytosol | 6.3.2.-, 6.3.2.5 | BB95_RS03740 | -
PPCDC: Phosphopantothenoylcysteine Decarboxylase | N-((R)-4-Phosphopantothenoyl)-L-cysteine + H+ → CO2 + Pantetheine 4-phosphate | cytosol | 4.1.1.36 | 1005440.3.4291.peg | -
r0671: (R)-4-Phosphopantothenate:L-Cysteine Ligase Ec:6.3.2.5 | D-4-Phosphopantothenate + CTP + L-cysteine → N-((R)-4-Phosphopantothenoyl)-L-cysteine + CMP + H+ + Diphosphate | cytosol | 6.3.2.5 | 1005440.3.4291.peg | -
ACPS1: acyl-carrier protein synthase | apoprotein + CoA → acyl carrier protein + H+ + adenosine 3,5-bismonophosphate(4-) | cytosol | 2.7.8.7 | BB95_RS08525 or BB95_RS17340 | -
ACPpds: [acyl-carrier-protein] phosphodiesterase | acyl carrier protein + H2O → apoprotein + H+ + Pantetheine 4-phosphate | cytosol | 3.1.4.14 | BB95_RS20800 | -